# Cardiolipin Biosynthesis CL(i-12:0/18:2(9Z,11Z)/i-13:0/a-13:0) (SMP0049249, PW050157)

Organism: Homo sapiens
Category: Disease

## Description
Cardiolipin (CL) is an important component of the inner mitochondrial membrane where it constitutes about 20% of the total lipid composition. It is essential for the optimal function of numerous enzymes that are involved in mitochondrial energy metabolism. (Wikipedia) Cardiolipin biosynthesis occurs mainly in the mitochondria, but there also exists an alternative synthesis route for CDP-diacylglycerol that takes place in the endoplasmic reticulum. This second route may supplement this pathway. All membrane-localized enzymes are coloured dark green in the image. First, dihydroxyacetone phosphate (or glycerone phosphate) from glycolysis is used by the cytosolic enzyme glycerol-3-phosphate dehydrogenase [NAD(+)] to synthesize sn-glycerol 3-phosphate. Second, the mitochondrial outer membrane enzyme glycerol-3-phosphate acyltransferase esterifies an acyl-group to the sn-1 position of sn-glycerol 3-phosphate to form 1-acyl-sn-glycerol 3-phosphate (lysophosphatidic acid or LPA). Third, the enzyme 1-acyl-sn-glycerol-3-phosphate acyltransferase converts LPA into phosphatidic acid (PA or 1,2-diacyl-sn-glycerol 3-phosphate) by esterifying an acyl-group to the sn-2 position of the glycerol backbone. PA is then transferred to the inner mitochondrial membrane to continue cardiolipin synthesis. Fourth, magnesium-dependent phosphatidate cytidylyltransferase catalyzes the conversion of PA into CDP-diacylglycerol. Fifth, CDP-diacylglycerol--glycerol-3-phosphate 3-phosphatidyltransferase synthesizes phosphatidylglycerophosphate (PGP). Sixth, phosphatidylglycerophosphatase and protein-tyrosine phosphatase dephosphorylates PGP to form phosphatidylglycerol (PG). Last, cardiolipin synthase catalyzes the synthesis of cardiolipin by transferring a phosphatidyl group from a second CDP-diacylglycerol to PG. It requires a divalent metal cation cofactor. Newly synthesized cardiolipins undergo remodeling, a process carried out by the enzyme tafazzin. A mutated tafazzin gene disrupts this post-synthetic remodeling and causes Barth syndrome (BTHS), an X-linked human disease (PMID: 16973164). BTHS patients seem to lack acyl specificity and consequently, many potential cardiolipin species can exist (PMID: 16226238).

## Steps
1. NADH + Dihydroxyacetone phosphate + Hydrogen Ion => NAD + Glycerol 3-phosphate; catalysed by Glycerol-3-phosphate dehydrogenase [NAD(+)], cytoplasmic (GPD1)
2. Isododecanoyl-CoA + Glycerol 3-phosphate => Coenzyme A + LPA(i-12:0/0:0); catalysed by Glycerol-3-phosphate acyltransferase 1, mitochondrial (GPAM)
3. LPA(i-12:0/0:0) + (9Z,11Z)-Octadecadienoyl-CoA => Coenzyme A + PA(i-12:0/18:2(9Z,11Z)); catalysed by 1-acyl-sn-glycerol-3-phosphate acyltransferase epsilon (AGPAT5)
4. Cytidine triphosphate + PA(i-12:0/18:2(9Z,11Z)) => CDP-DG(i-12:0/18:2(9Z,11Z)) + Pyrophosphate; catalysed by Phosphatidate cytidylyltransferase 2 (CDS2); EC 2.7.7.41
5. CDP-DG(i-12:0/18:2(9Z,11Z)) + Glycerol 3-phosphate => Cytidine monophosphate + PGP(i-12:0/18:2(9Z,11Z)); catalysed by CDP-diacylglycerol--glycerol-3-phosphate 3-phosphatidyltransferase, mitochondrial (PGS1); EC 2.7.8.5
6. PGP(i-12:0/18:2(9Z,11Z)) + Water => PG(i-12:0/18:2(9Z,11Z)) + Phosphate; catalysed by Phosphatidylglycerophosphatase and protein-tyrosine phosphatase 1 (PTPMT1)
7. CDP-DG(i-13:0/a-13:0) + PG(i-12:0/18:2(9Z,11Z)) => Cytidine monophosphate + CL(i-12:0/18:2(9Z,11Z)/i-13:0/a-13:0); catalysed by Cardiolipin synthase (CRLS1)

## Linked pathways
Glycolysis via Dihydroxyacetone phosphate

## Proteins
Phosphatidate cytidylyltransferase 2 (CDS2, O95674); Cardiolipin synthase (CRLS1, Q9UJA2); CDP-diacylglycerol--glycerol-3-phosphate 3-phosphatidyltransferase, mitochondrial (PGS1, Q32NB8); Glycerol-3-phosphate acyltransferase 1, mitochondrial (GPAM, Q9HCL2); Glycerol-3-phosphate dehydrogenase [NAD(+)], cytoplasmic (GPD1, P21695); Phosphatidylglycerophosphatase and protein-tyrosine phosphatase 1 (PTPMT1, Q8WUK0); 1-acyl-sn-glycerol-3-phosphate acyltransferase epsilon (AGPAT5, Q9NUQ2)

## Metabolites
(9Z,11Z)-Octadecadienoyl-CoA; CDP-DG(i-12:0/18:2(9Z,11Z)); CDP-DG(i-13:0/a-13:0); CL(i-12:0/18:2(9Z,11Z)/i-13:0/a-13:0); Coenzyme A; Cytidine monophosphate; Cytidine triphosphate; Dihydroxyacetone phosphate; Glycerol 3-phosphate; Hydrogen Ion; Isododecanoyl-CoA; LPA(i-12:0/0:0); NAD; NADH; PA(i-12:0/18:2(9Z,11Z)); PG(i-12:0/18:2(9Z,11Z)); PGP(i-12:0/18:2(9Z,11Z)); Phosphate; Pyrophosphate; Water

## References
PMID 16678169, PMID 21173190, PMID 22409430, PMID 18238778, PMID 16460752, PMID 24549054, PMID 7772607, PMID 14702039, PMID 17974005